KBase model GCF_000019165.1: Nitrogen metabolism
Organism: Heliomicrobium modesticaldum Ice1
4 reactions and 5 genes.
The model file names no subsystems; reactions are grouped by the subsystem or pathway that their identifiers have in BiGG, VMH, KEGG or MetaCyc, so a group may be only a fragment of its pathway.

- H+ + H2CO3 <-> H2O + CO2 in the cytosol. carbonate hydro-lyase (carbon-dioxide-forming) (EC 4.2.1.1), encoded by HM1_RS04535. KEGG R00132.
- 2 H2O + NH3 + 6 Cytochrome c3+ <-> 8 H+ + Nitrite + 6 Cytochrome c2+ in the cytosol. ammonia:ferricytochrome-c oxidoreductase (EC 1.7.2.2), encoded by HM1_RS01635. KEGG R05712.
- 8 H+ + Nitrite + 6 Reducedferredoxin -> 2 H2O + NH3 + 6 Oxidizedferredoxin in the cytosol. Ammonia:ferredoxin oxidoreductase (EC 1.7.7.1), no gene assigned. KEGG R00790.
- 16 H2O + 16 ATP + N2 + 8 Reducedferredoxin <-> 16 ADP + 16 Phosphate + 2 NH3 + 6 H+ + 8 Oxidizedferredoxin + H2 in the cytosol. reduced ferredoxin:dinitrogen oxidoreductase (ATP-hydrolysing) (EC 1.18.6.1), encoded by HM1_RS05040 or HM1_RS05045 or HM1_RS05035. KEGG R05185.